One subsystem of Path2Models BMID000000142704, a genome-scale metabolic model of Streptococcus suis (strain GZ1): 3 reactions and 2 genes.
The model assigns no subsystems; reactions are grouped by the KEGG pathway of their KEGG reaction, so a group may be only a fragment of its pathway. Arrows are two-way because the pipeline did not curate directions.

reaction | equation | compartment | EC | gene rule | PMID
R07809_c | H2O + MNXM9280 <-> N-acetyl-D-galactosamine + MNXM9325 | intracellular | 3.2.1.52 | SSGZ1_0621 | -
R07810_c | H2O + MNXM7904 <-> N-acetyl-D-galactosamine + MNXM9325 | intracellular | 3.2.1.52 | SSGZ1_0621 | -
MNXR17580_i | H2O + MNXM9339 <-> D-glucopyranuronate + MNXM9322 | intracellular | 3.2.1.31 | SSGZ1_1023 | -

Subsystem: Glycosaminoglycan degradation